Path2Models BMID000000140212: Styrene degradation
Organism: Vibrio splendidus (strain LGP32)
6 reactions and 6 genes.
The model assigns no subsystems; reactions are grouped by the KEGG pathway of their KEGG reaction, so a group may be only a fragment of its pathway. Arrows are two-way because the pipeline did not curate directions.

1. 4-Maleylacetoacetate cis-trans-isomerase (MNXR3379_i), EC 5.2.1.2
   4-maleylacetoacetate ⇌ 4-fumarylacetoacetate(2-)  (intracellular)
   Genes: VS_II1518
   KEGG R03181

2. 4-fumarylacetoacetate fumarylhydrolase (MNXR2339_i), EC 3.7.1.2
   H2O + 4-fumarylacetoacetate(2-) ⇌ H(+) + acetoacetate + fumarate(2-)  (intracellular)
   Genes: VS_II1519 or MetaCyc_GH64_3446_MONOMER
   KEGG R01364

3. Homogentisate:oxygen 1,2-oxidoreductase (decyclizing) (MNXR2959_i), EC 1.13.11.5
   H(+) + 4-maleylacetoacetate ⇌ homogentisate + dioxygen  (intracellular)
   Genes: VS_II1520 or MetaCyc_GH64_4590_MONOMER
   KEGG R02519

4. acrylamide hydro-lyase (MNXR11690_i), EC 4.2.1.66, 4.2.1.84
   H2O + acrylonitrile ⇌ acrylamide  (intracellular)
   KEGG R05379

5. R05551 (MNXR55043_i), EC 3.5.1.4, 3.5.1.49
   H2O + acrylamide ⇌ acrylate + NH4(+)  (intracellular)
   Genes: MetaCyc_GH64_3119_MONOMER
   KEGG R05551

6. Acrylonitrile aminohydrolase (MNXR9964_i), EC 3.5.5.1, 3.5.5.5, 3.5.5.7
   H(+) + 2 H2O + acrylonitrile ⇌ H(+) + acrylate + NH4(+)  (intracellular)
   KEGG R05358

Genes: VS_II1518, VS_II1520, MetaCyc_GH64_4590_MONOMER, VS_II1519, MetaCyc_GH64_3446_MONOMER, MetaCyc_GH64_3119_MONOMER